A KEGG organism pathway
Organism: Microbacterium sp. Clip185 (Prokaryotes > Bacteria > Actinomycetota > Microbacterium)
The steps and any description are KEGG's general ones. This genome's genes are matched to them by orthology.
Only part of this genome's gene assignments is listed here.

## Reactions
- D-glycero-beta-D-manno-Heptose 7-phosphate => D-glycero-beta-D-manno-Heptose 1,7-bisphosphate. ATP + D-glycero-beta-D-manno-Heptose 7-phosphate <=> ADP + D-glycero-beta-D-manno-Heptose 1,7-bisphosphate (R05646, EC 2.7.1.167). Catalysed by D-beta-D-heptose 7-phosphate kinase / D-beta-D-heptose 1-phosphate adenosyltransferase: rfaE2 (PQV94_04165).
- D-glycero-beta-D-manno-Heptose 1-phosphate => ADP-D-glycero-beta-D-manno-heptose. ATP + D-glycero-beta-D-manno-Heptose 1-phosphate <=> Diphosphate + ADP-D-glycero-beta-D-manno-heptose (R05644, EC 2.7.7.70). Catalysed by D-beta-D-heptose 7-phosphate kinase / D-beta-D-heptose 1-phosphate adenosyltransferase: rfaE2.
- dTDP-glucose => dTDP-4-oxo-6-deoxy-D-glucose. dTDP-glucose <=> dTDP-4-oxo-6-deoxy-D-glucose + H2O (R06513, EC 4.2.1.46). Catalysed by dTDP-glucose 4,6-dehydratase: rfbB (PQV94_04245).
- D-Glucose 1-phosphate <=> UDP-glucose. UTP + D-Glucose 1-phosphate <=> Diphosphate + UDP-glucose (R00289, EC 2.7.7.9). Catalysed by UTP--glucose-1-phosphate uridylyltransferase: galU (PQV94_02885), galU (PQV94_11025).
- N-Acetyl-alpha-D-glucosamine 1-phosphate => UDP-N-acetyl-alpha-D-glucosamine. UTP + N-Acetyl-alpha-D-glucosamine 1-phosphate <=> Diphosphate + UDP-N-acetyl-alpha-D-glucosamine (R00416, EC 2.7.7.23). Catalysed by bifunctional UDP-N-acetylglucosamine pyrophosphorylase / glucosamine-1-phosphate N-acetyltransferase: glmU (PQV94_10545).

This pathway is O-Antigen nucleotide sugar biosynthesis - Microbacterium sp. Clip185.
KEGG pathway mcli00541
Class: Metabolism > Glycan biosynthesis and metabolism

## Modules complete in this genome
- dTDP-L-Rha biosynthesis, Glc-1P => dTDP-L-Rha (M00793)
